One subsystem of Path2Models BMID000000140472, a genome-scale metabolic model of Staphylococcus aureus (strain USA300 / TCH1516): 3 reactions and 6 genes.
The model assigns no subsystems; reactions are grouped by the KEGG pathway of their KEGG reaction, so a group may be only a fragment of its pathway. Arrows are two-way because the pipeline did not curate directions.

reaction | equation | compartment | EC | gene rule | PMID
2,5-dioxopentanoate:NADP+ 5-oxidoreductase | H2O + NADP(+) + 2,5-dioxopentanoate ⇌ 2 H(+) + 2-oxoglutarate + NADPH | intracellular | 1.2.1.-, 1.2.1.26, 1.2.1.3 | USA300HOU_0181 or USA300HOU_1923 or USA300HOU_2110 | -
R07671 | ascorbate + Protein N(pi)-phospho-L-histidine ⇌ Protein histidine + L-ascorbate-6-phosphate | intracellular | 2.7.1.69 | USA300HOU_0350 or USA300HOU_0351 or USA300HOU_0352 | -
D-Glucuronolactone:NAD+ oxidoreductase | 3 H(+) + NADH(2-) + D-glucarate ⇌ D-glucurono-6,3-lactone + 2 H2O + NAD(+) | intracellular | 1.2.1.3 | USA300HOU_0181 or USA300HOU_1923 or USA300HOU_2110 | -

Genes: USA300HOU_0181, USA300HOU_1923, USA300HOU_2110, USA300HOU_0350, USA300HOU_0351, USA300HOU_0352

Subsystem: Ascorbate and aldarate metabolism